A KEGG organism pathway
Organism: Methanosarcina barkeri Fusaro (Prokaryotes > Archaea > Methanobacteriota > Methanosarcina)
Projected from a reference pathway through KEGG orthologs, so not all of it need apply to this organism.

Genes:
  Mbar_A0400: Proteasome-activating nucleotidase [K03420]
  Mbar_A0620: Proteasome-activating nucleotidase [K03420]
  Mbar_A2503: proteasome, subunit-alpha [K03432; EC 3.4.25.1]
  Mbar_A0194: proteasome endopeptidase complex, beta component, Threonine peptidase, MEROPS family T01A [K03433; EC 3.4.25.1]

Name of this pathway: Proteasome - Methanosarcina barkeri Fusaro
KEGG pathway mba03050
Class: Genetic Information Processing > Folding, sorting and degradation
